One subsystem of AGORA2 Escherichia coli P0302308 10, a genome-scale metabolic model of Escherichia coli P0302308 10, version 2.01: 27 reactions and 28 genes.

1. 3-hydroxycinnamate hydroxylase, EC 1.14.13.-
   3-hydroxycinnamic acid + H+ + NADH + O2 -> 2,3-dihydroxicinnamic acid + H2O + NAD+  (cytosol)
   Genes: ECP030230810_RS22285
   MetaNetX MNXR156

2. 3-(3-hydroxy-phenyl)propionate hydroxylase, EC 1.14.13.-
   3-(3-hydroxy-phenyl)propionate + H+ + NADH + O2 -> 3-(2,3-Dihydroxyphenyl)propanoate + H2O + NAD+  (cytosol)
   Genes: ECP030230810_RS22285
   MetaNetX MNXR162

3. Cinnamate dioxygenase, EC 1.14.12.19, 1.14.12.-
   trans-Cinnamate + H+ + NADH + O2 -> cis-3-(3-carboxyethenyl)-3,5-cyclohexadiene-1,2-diol + NAD+  (cytosol)
   Genes: ECP030230810_RS11360 or ECP030230810_RS11355
   MetaNetX MNXR1169

4. 2,3-dihydroxycinnamate dehydrogenase, EC 1.3.1.87
   cis-3-(3-carboxyethenyl)-3,5-cyclohexadiene-1,2-diol + NAD+ -> 2,3-dihydroxicinnamic acid + H+ + NADH  (cytosol)
   Genes: ECP030230810_RS11345
   MetaNetX MNXR1546

5. 3-deoxy-D-arabino-heptulosonate 7-phosphate synthetase, EC 4.1.2.15
   D-Erythrose 4-phosphate + H2O + Phosphoenolpyruvate -> 2-Dehydro-3-deoxy-D-arabino-heptonate 7-phosphate + phosphate  (cytosol)
   Genes: (ECP030230810_RS20455 or ECP030230810_RS11020 or ECP030230810_RS15535) and unknown genes
   MetaNetX MNXR1486

6. 3-dehydroquinate synthase, EC 4.2.3.4
   2-Dehydro-3-deoxy-D-arabino-heptonate 7-phosphate -> 3-Dehydroquinate + phosphate  (cytosol)
   Genes: ECP030230810_RS07020
   MetaNetX MNXR1594

7. 3-dehydroquinate dehydratase, irreversible, EC 4.2.1.10
   3-Dehydroquinate -> 3-Dehydroshikimate + H2O  (cytosol)
   Genes: ECP030230810_RS15600
   MetaNetX MNXR55233

8. shikimate dehydrogenase, EC 1.1.1.25
   3-Dehydroshikimate + H+ + NADPH <-> NADP+ + Shikimate  (cytosol)
   Genes: ECP030230810_RS07470 or ECP030230810_RS15605
   MetaNetX MNXR55917

9. shikimate kinase, EC 2.7.1.71
   ATP + Shikimate -> ADP + H+ + Shikimate 5-phosphate  (cytosol)
   Genes: 1116158.3.3688_1.peg
   MetaNetX MNXR4842

10. 3-phosphoshikimate 1-carboxyvinyltransferase, EC 2.5.1.19
   Phosphoenolpyruvate + Shikimate 5-phosphate <-> 5-O-(1-Carboxyvinyl)-3-phosphoshikimate + phosphate  (cytosol)
   Genes: 1116158.3.1041_6.peg
   MetaNetX MNXR4464

11. chorismate synthase, EC 4.2.3.5
   5-O-(1-Carboxyvinyl)-3-phosphoshikimate -> chorismate + phosphate  (cytosol)
   Genes: 1116158.3.2555_9.peg
   MetaNetX MNXR1160

12. chorismate mutase, EC 5.4.99.5
   chorismate -> Prephenate  (cytosol)
   Genes: 1116158.3.2814_10_13.peg or 1116158.3.2815_10_23.peg
   MetaNetX MNXR1159

13. L-arogenate:2-oxoglutarate aminotransferase, EC 2.6.1.57
   L-Arogenate + Oxaloacetate <-> L-aspartate + Prephenate  (cytosol)
   Genes: 1116158.3.1089_21.peg or 1116158.3.2198_20.peg or 1116158.3.4422_16.peg
   MetaNetX MNXR8691

14. prephenate dehydratase, EC 4.2.1.51
   H+ + Prephenate -> CO2 + H2O + keto-phenylpyruvate  (cytosol)
   Genes: 1116158.3.2814_10_13.peg
   MetaNetX MNXR4404

15. Phenylalanine Transaminase, EC 2.6.1.1, 2.6.1.42, 2.6.1.5, 2.6.1.57, 2.6.1.58, 2.6.1.9
   2-Oxoglutarate + L-phenylalanine <-> L-glutamate + keto-phenylpyruvate  (cytosol)
   Genes: 1116158.3.1089_21.peg or 1116158.3.2198_20.peg or 1116158.3.4422_16.peg
   Rhea 25155; KEGG R00694; MetaNetX MNXR102631

16. Phenylpyruvate:Oxygen Oxidoreductase (Hydroxylating, Decarboxylating), EC 1.13.11.27
   O2 + keto-phenylpyruvate -> 2-Hydroxyphenylacetate + CO2  (cytosol)
   Genes: ECP030230810_RS02730
   Rhea 31110; KEGG R01372; MetaNetX MNXR103126

17. 2-hydroxy-6-ketonona-2,4-dienedioic acid hydrolase, EC 3.7.1.-
   H2O + 2-Hydroxy-6-oxonona-2,4-diene-1,9-dioate -> H+ + 2-Oxopent-4-enoate + Succinate  (cytosol)
   Genes: ECP030230810_RS22275
   MetaNetX MNXR71753

18. 2-oxopent-4-enoate hydratase, EC 4.2.1.80
   H2O + 2-Oxopent-4-enoate -> 4-Hydroxy-2-oxopentanoate  (cytosol)
   Genes: ECP030230810_RS22270
   MetaNetX MNXR69594

19. 4-hydroxy-2-oxopentanoate aldolase, EC 4.1.3.39
   4-Hydroxy-2-oxopentanoate -> Acetaldehyde + Pyruvate  (cytosol)
   Genes: ECP030230810_RS01405 or ECP030230810_RS22260
   MetaNetX MNXR2997

20. 2-hydroxy-6-ketononotrienedioate hydrolase, EC 3.7.1.14
   H2O + 2-hydroxy-6-ketononatrienedioate -> Fumarate + H+ + 2-Oxopent-4-enoate  (cytosol)
   Genes: ECP030230810_RS22275
   MetaNetX MNXR79300

21. Melilotate 3-monooxygenase, EC 1.14.13.4
   H+ + Melilotate + NADH + O2 -> 3-(2,3-Dihydroxyphenyl)propanoate + H2O + NAD+  (cytosol)
   Genes: ECP030230810_RS22285
   MetaNetX MNXR7422

22. Phenylpropanoate Dioxygenase, EC 1.14.12.19
   H+ + NADH + O2 + Phenylpropanoate -> cis-3-(3-carboxyethyl)-3,5-cyclohexadiene-1,2-diol + NAD+  (cytosol)
   Genes: ECP030230810_RS11360 or ECP030230810_RS11355 or (ECP030230810_RS11340 and ECP030230810_RS11350)
   MetaNetX MNXR4410

23. 2,3-dihydroxyphenylpropionate dehydrogenase, EC 1.3.1.87
   cis-3-(3-carboxyethyl)-3,5-cyclohexadiene-1,2-diol + NAD+ -> 3-(2,3-Dihydroxyphenyl)propanoate + H+ + NADH  (cytosol)
   Genes: ECP030230810_RS11345
   MetaNetX MNXR1582

24. Phenylacetaldehyde:NAD+ Oxidoreductase Phenylalanine Metabolism Styrene Degradation, EC 1.2.1.5
   H2O + NAD+ + phenylacetaldehyde -> 2 H+ + NADH + phenylacetate  (cytosol)
   Genes: ECP030230810_RS17060
   MetaNetX MNXR652

25. Phenylacetate Coenzyme A Ligase, EC 6.2.1.30
   ATP + CoA + phenylacetate -> AMP + phenylacetyl-CoA(4-) + Diphosphate  (cytosol)
   Genes: ECP030230810_RS16995
   Rhea 20959; KEGG R02539; MetaNetX MNXR102315

26. predicted multicomponent oxygenase/reductase subunit for phenylacetic acid degradation, EC 1.14.13.149
   H2O + O2 + phenylacetyl-CoA(4-) -> cis-dihydrodiol derivative of phenylacetyl-CoA  (cytosol)

27. Beta-ketoadipyl-CoA thiolase, EC 2.3.1.16
   CoA + cis-dihydrodiol derivative of phenylacetyl-CoA + H2O -> Acetyl-CoA + 3-hydroxyadipyl-CoA  (cytosol)

Genes: ECP030230810_RS22285, 1116158.3.2814_10_13.peg, 1116158.3.2815_10_23.peg, 1116158.3.2555_9.peg, ECP030230810_RS11360, ECP030230810_RS11355, ECP030230810_RS20455, ECP030230810_RS11020, ECP030230810_RS15535, ECP030230810_RS11345, ECP030230810_RS07020, ECP030230810_RS15600, ECP030230810_RS22275, ECP030230810_RS01405, ECP030230810_RS22260, 1116158.3.1089_21.peg, 1116158.3.2198_20.peg, 1116158.3.4422_16.peg, ECP030230810_RS22270, ECP030230810_RS16995, ECP030230810_RS02730, ECP030230810_RS11340, ECP030230810_RS11350, 1116158.3.1041_6.peg, ECP030230810_RS07470, ECP030230810_RS15605, 1116158.3.3688_1.peg, ECP030230810_RS17060

Subsystem: Phenylalanine metabolism